One subsystem of 29391.22 (emmamglass/Bacterial_Pathogens_GENRE_Database), a genome-scale metabolic model of Gemella morbillorum: 4 reactions and 4 genes.
The model file names no subsystems; reactions are grouped by the subsystem or pathway that their identifiers have in BiGG, VMH, KEGG or MetaCyc, so a group may be only a fragment of its pathway.
Gene identifiers with a prefix, such as gmo:NCTC11323_00108, appear to be sequence matches in KEGG and can belong to other species.

- UTP + Glucose-1-phosphate ⇌ UDP-glucose + PPi in the cytosol. GALU (EC 2.7.7.9), encoded by gmo:NCTC11323_00108.
- Ribitol 5-phosphate + NADP ⇌ NADPH + H+ + D-Ribulose5-phosphate in the cytosol. D-Ribitol-5-phosphate:NADP+ 2-oxidoreductase (EC 1.1.1.137, 1.1.1.405), encoded by gmo:NCTC11323_00090.
- 2,5-Dioxopentanoate + H2O + NADP ⇌ NADPH + 2-Oxoglutarate + 2 H+ in the cytosol. 2,5-dioxopentanoate:NADP+ 5-oxidoreductase (EC 1.2.1.26, 1.2.1.3), encoded by gmo:NCTC11323_00755.
- CTP + Ribitol 5-phosphate ⇌ CDP-ribitol + PPi in the cytosol. CTP:D-ribitol-5-phosphate cytidylyltransferase (EC 2.7.7.40), encoded by gmo:NCTC11323_00089.

Genes: gmo:NCTC11323_00108, gmo:NCTC11323_00090, gmo:NCTC11323_00755, gmo:NCTC11323_00089

Subsystem: Pentose and glucuronate interconversions